A KEGG organism pathway
Organism: Akkermansia muciniphila (Prokaryotes > Bacteria > Verrucomicrobiota > Akkermansia)
The steps and any description are KEGG's general ones. This genome's genes are matched to them by orthology.

[Reaction sequence 1]
1) UMP <=> UDP. ATP + UMP <=> ADP + UDP (R00158, EC 2.7.4.22). Catalysed by uridylate kinase: Amuc_1319.
2) UDP <=> UTP. ATP + UDP <=> ADP + UTP (R00156, EC 2.7.4.6). Catalysed by nucleoside-diphosphate kinase: Amuc_1580.
3) UTP => CTP. ATP + UTP + Ammonia <=> ADP + Orthophosphate + CTP (R00571, EC 6.3.4.2). Catalysed by CTP synthase: Amuc_0170. Alternatively: ATP + UTP + L-Glutamine + H2O <=> ADP + Orthophosphate + CTP + L-Glutamate (R00573, EC 6.3.4.2). Catalysed by CTP synthase: Amuc_0170.
4) CTP <=> CDP. ATP + CDP <=> ADP + CTP (R00570, EC 2.7.4.6). Catalysed by nucleoside-diphosphate kinase: Amuc_1580.

[Reaction sequence 2]
1) L-Aspartate => Iminoaspartate. L-Aspartate + Oxygen <=> Iminoaspartate + Hydrogen peroxide (R00481, EC 1.4.3.16). Catalysed by L-aspartate oxidase: Amuc_1079.
2) Iminoaspartate => Quinolinate. Quinolinate + 2 H2O + Orthophosphate <=> Iminoaspartate + Glycerone phosphate (R04292, EC 2.5.1.72). Catalysed by quinolinate synthase: Amuc_2150.
3) Quinolinate => Nicotinate D-ribonucleotide. Nicotinate D-ribonucleotide + Diphosphate + CO2 <=> Quinolinate + 5-Phospho-alpha-D-ribose 1-diphosphate (R03348, EC 2.4.2.19). Catalysed by nicotinate-nucleotide pyrophosphorylase (carboxylating): Amuc_1263.
4) Nicotinate D-ribonucleotide => Deamino-NAD+. ATP + Nicotinate D-ribonucleotide <=> Diphosphate + Deamino-NAD+ (R03005, EC 2.7.7.18). Catalysed by nicotinate-nucleotide adenylyltransferase: Amuc_0390.
5) Deamino-NAD+ => NAD+. ATP + Deamino-NAD+ + L-Glutamine + H2O <=> AMP + Diphosphate + NAD+ + L-Glutamate (R00257, EC 6.3.5.1). Catalysed by NAD+ synthase (glutamine-hydrolysing): Amuc_0158, Amuc_0620.

[Reaction sequence 3]
1) L-Valine <=> 3-Methyl-2-oxobutanoic acid. L-Valine + 2-Oxoglutarate <=> 3-Methyl-2-oxobutanoic acid + L-Glutamate (R01214, EC 2.6.1.42). Catalysed by branched-chain amino acid aminotransferase: Amuc_0723.
2) 3-Methyl-2-oxobutanoic acid => 2-Dehydropantoate. 5,10-Methylenetetrahydrofolate + 3-Methyl-2-oxobutanoic acid + H2O <=> Tetrahydrofolate + 2-Dehydropantoate (R01226, EC 2.1.2.11). Catalysed by 3-methyl-2-oxobutanoate hydroxymethyltransferase: Amuc_0255.
3) 2-Dehydropantoate => (R)-Pantoate. (R)-Pantoate + NADP+ <=> 2-Dehydropantoate + NADPH + H+ (R02472, EC 1.1.1.169). Catalysed by 2-dehydropantoate 2-reductase: Amuc_1859.
4) New starting compound: L-Aspartate => beta-Alanine. L-Aspartate <=> beta-Alanine + CO2 (R00489, EC 4.1.1.11). Catalysed by aspartate 1-decarboxylase: Amuc_0747.
5) (R)-Pantoate + beta-Alanine => Pantothenate. ATP + (R)-Pantoate + beta-Alanine <=> AMP + Diphosphate + Pantothenate (R02473, EC 6.3.2.1). Catalysed by pantoate--beta-alanine ligase: Amuc_0404.

[Reaction sequence 4]
1) Pimeloyl-[acyl-carrier protein] => 8-Amino-7-oxononanoate. Pimeloyl-[acyl-carrier protein] + L-Alanine <=> 8-Amino-7-oxononanoate + Acyl-carrier protein + CO2 (R10124, EC 2.3.1.47). Catalysed by 8-amino-7-oxononanoate synthase: Amuc_1393.
2) New starting compound: Pimeloyl-CoA => 8-Amino-7-oxononanoate. Pimeloyl-CoA + L-Alanine <=> 8-Amino-7-oxononanoate + CoA + CO2 (R03210, EC 2.3.1.47). Catalysed by 8-amino-7-oxononanoate synthase: Amuc_1393.
3) 8-Amino-7-oxononanoate => 7,8-Diaminononanoate. S-Adenosyl-L-methionine + 8-Amino-7-oxononanoate <=> S-Adenosyl-4-methylthio-2-oxobutanoate + 7,8-Diaminononanoate (R03231, EC 2.6.1.62). Catalysed by adenosylmethionine---8-amino-7-oxononanoate aminotransferase: Amuc_0493.
4) 7,8-Diaminononanoate => Dethiobiotin. ATP + 7,8-Diaminononanoate + CO2 <=> ADP + Orthophosphate + Dethiobiotin (R03182, EC 6.3.3.3). Catalysed by dethiobiotin synthetase: Amuc_0398.
5) Dethiobiotin => Biotin. Dethiobiotin + Sulfur donor + 2 S-Adenosyl-L-methionine + 2 e- + 2 H+ <=> Biotin + 2 L-Methionine + 2 5'-Deoxyadenosine (R01078, EC 2.8.1.6). Catalysed by biotin synthase: Amuc_0492.

[Reaction sequence 5]
1) IMP => N6-(1,2-Dicarboxyethyl)-AMP. GTP + IMP + L-Aspartate <=> GDP + Orthophosphate + N6-(1,2-Dicarboxyethyl)-AMP (R01135, EC 6.3.4.4). Catalysed by adenylosuccinate synthase: Amuc_2125.
2) N6-(1,2-Dicarboxyethyl)-AMP => AMP. N6-(1,2-Dicarboxyethyl)-AMP <=> Fumarate + AMP (R01083, EC 4.3.2.2). Catalysed by adenylosuccinate lyase: Amuc_1941.
3) AMP => ADP. ATP + AMP <=> 2 ADP (R00127, EC 2.7.4.3). Catalysed by adenylate kinase: Amuc_0934.
4) ADP => ATP. ATP + NDP <=> ADP + Nucleoside triphosphate (R00331, EC 2.7.4.6). Catalysed by nucleoside-diphosphate kinase: Amuc_1580.

[Reaction sequence 6]
1) Tetrahydrofolate => 5,10-Methylenetetrahydrofolate. 5,10-Methylenetetrahydrofolate + Glycine + H2O <=> Tetrahydrofolate + L-Serine (R00945, EC 2.1.2.1). Catalysed by glycine hydroxymethyltransferase: Amuc_1630.
2) 5,10-Methylenetetrahydrofolate <=> 5,10-Methenyltetrahydrofolate. 5,10-Methylenetetrahydrofolate + NADP+ <=> 5,10-Methenyltetrahydrofolate + NADPH (R01220, EC 1.5.1.5). Catalysed by methylenetetrahydrofolate dehydrogenase (NADP+) / methenyltetrahydrofolate cyclohydrolase: Amuc_1641.
3) 5,10-Methenyltetrahydrofolate <=> 10-Formyltetrahydrofolate. 5,10-Methenyltetrahydrofolate + H2O <=> 10-Formyltetrahydrofolate + H+ (R01655, EC 3.5.4.9). Catalysed by methylenetetrahydrofolate dehydrogenase (NADP+) / methenyltetrahydrofolate cyclohydrolase: Amuc_1641.
4) 10-Formyltetrahydrofolate => Tetrahydrofolate. Tetrahydrofolate + Formate + ATP <=> ADP + Orthophosphate + 10-Formyltetrahydrofolate (R00943, EC 6.3.4.3). Catalysed by formate--tetrahydrofolate ligase: Amuc_1860.

[Reaction sequence 7]
1) Octanoyl-[acp] => [Lipoyl-carrier protein E2]-N6-octanoyl-L-lysine. Octanoyl-[acp] + Lipoyl-carrier protein E2 <=> [Lipoyl-carrier protein E2]-N6-octanoyl-L-lysine + Acyl-carrier protein (R12427, EC 2.3.1.181). Catalysed by lipoyl(octanoyl) transferase: Amuc_0665.
2) [Lipoyl-carrier protein E2]-N6-octanoyl-L-lysine => Enzyme N6-(dihydrolipoyl)lysine. [Lipoyl-carrier protein E2]-N6-octanoyl-L-lysine + [Fe-S] cluster scaffold protein carrying a [4Fe-4S]2+ cluster + 2 S-Adenosyl-L-methionine + 2 Reduced [2Fe-2S] ferredoxin + 8 H+ <=> Enzyme N6-(dihydrolipoyl)lysine + [Fe-S] cluster scaffold protein + 2 Hydrogen sulfide + 4 Fe2+ + 2 L-Methionine + 2 5'-Deoxyadenosine + 2 Oxidized [2Fe-2S] ferredoxin (R12423, EC 2.8.1.8). Catalysed by lipoyl synthase: Amuc_1092.
3) From the substrate of step 1: Octanoyl-[acp] => [Glycine cleavage system H]-N6-octanoyl-L-lysine. Octanoyl-[acp] + Glycine cleavage system H <=> [Glycine cleavage system H]-N6-octanoyl-L-lysine + Acyl-carrier protein (R12428, EC 2.3.1.181). Catalysed by lipoyl(octanoyl) transferase: Amuc_0665; lipoyl(octanoyl) transferase: Amuc_1526.
4) [Glycine cleavage system H]-N6-octanoyl-L-lysine => Dihydrolipoylprotein. [Glycine cleavage system H]-N6-octanoyl-L-lysine + [Fe-S] cluster scaffold protein carrying a [4Fe-4S]2+ cluster + 2 S-Adenosyl-L-methionine + 2 Reduced [2Fe-2S] ferredoxin + 8 H+ <=> Dihydrolipoylprotein + [Fe-S] cluster scaffold protein + 2 Hydrogen sulfide + 4 Fe2+ + 2 L-Methionine + 2 5'-Deoxyadenosine + 2 Oxidized [2Fe-2S] ferredoxin (R12424, EC 2.8.1.8). Catalysed by lipoyl synthase: Amuc_1092.

[Reaction sequence 8]
1) Chorismate <=> Isochorismate (R01717, EC 5.4.4.2). Catalysed by menaquinone-specific isochorismate synthase: Amuc_1871.
2) Isochorismate => 2-Succinyl-5-enolpyruvyl-6-hydroxy-3-cyclohexene-1-carboxylate. Isochorismate + 2-Oxoglutarate <=> 2-Succinyl-5-enolpyruvyl-6-hydroxy-3-cyclohexene-1-carboxylate + CO2 (R08165, EC 2.2.1.9). Catalysed by 2-succinyl-5-enolpyruvyl-6-hydroxy-3-cyclohexene-1-carboxylate synthase: Amuc_2104.
3) 2-Succinyl-5-enolpyruvyl-6-hydroxy-3-cyclohexene-1-carboxylate => (1R,6R)-6-Hydroxy-2-succinylcyclohexa-2,4-diene-1-carboxylate. 2-Succinyl-5-enolpyruvyl-6-hydroxy-3-cyclohexene-1-carboxylate <=> (1R,6R)-6-Hydroxy-2-succinylcyclohexa-2,4-diene-1-carboxylate + Pyruvate (R08166, EC 4.2.99.20). Catalysed by 2-succinyl-6-hydroxy-2,4-cyclohexadiene-1-carboxylate synthase: Amuc_1017.
4) (1R,6R)-6-Hydroxy-2-succinylcyclohexa-2,4-diene-1-carboxylate => 2-Succinylbenzoate. 2-Succinylbenzoate + H2O <=> (1R,6R)-6-Hydroxy-2-succinylcyclohexa-2,4-diene-1-carboxylate (R04031, EC 4.2.1.113). Catalysed by o-succinylbenzoate synthase: Amuc_1816.
5) 2-Succinylbenzoate => 2-Succinylbenzoyl-CoA. ATP + 2-Succinylbenzoate + CoA <=> AMP + Diphosphate + 2-Succinylbenzoyl-CoA (R04030, EC 6.2.1.26). Catalysed by o-succinylbenzoate---CoA ligase: Amuc_2161.
6) 2-Succinylbenzoyl-CoA => 1,4-Dihydroxy-2-naphthoyl-CoA. 2-Succinylbenzoyl-CoA <=> 1,4-Dihydroxy-2-naphthoyl-CoA + H2O (R07263, EC 4.1.3.36). Catalysed by naphthoate synthase: Amuc_0351.
7) 1,4-Dihydroxy-2-naphthoyl-CoA => 1,4-Dihydroxy-2-naphthoate. 1,4-Dihydroxy-2-naphthoyl-CoA + H2O <=> 1,4-Dihydroxy-2-naphthoate + CoA (R07262, EC 3.1.2.28). Catalysed by 1,4-dihydroxy-2-naphthoyl-CoA hydrolase: Amuc_0310.
8) 1,4-Dihydroxy-2-naphthoate + all-trans-Polyprenyl diphosphate => Demethylmenaquinol. all-trans-Polyprenyl diphosphate + 1,4-Dihydroxy-2-naphthoate <=> Demethylmenaquinol + Diphosphate + CO2 (R10757, EC 2.5.1.74). Catalysed by 1,4-dihydroxy-2-naphthoate polyprenyltransferase: Amuc_1494.
9) Demethylmenaquinol => Menaquinol. Demethylmenaquinol + S-Adenosyl-L-methionine <=> Menaquinol + S-Adenosyl-L-homocysteine (R09736, EC 2.1.1.163). Catalysed by demethylmenaquinone methyltransferase / 2-methoxy-6-polyprenyl-1,4-benzoquinol methylase: Amuc_0047.

[Reaction sequence 9 (genes listed for only part of it)]
1) Cob(II)yrinate a,c diamide => Adenosyl cobyrinate a,c diamide. 2 ATP + 2 Cob(II)yrinate a,c diamide + [Reduced NADPH---hemoprotein reductase] <=> 2 Triphosphate + 2 Adenosyl cobyrinate a,c diamide + [Oxidized NADPH---hemoprotein reductase] (R12184, EC 2.5.1.17). Catalysed by cob(I)alamin adenosyltransferase: Amuc_0913.
2) Adenosyl cobyrinate a,c diamide => Adenosyl cobyrinate hexaamide. Adenosyl cobyrinate a,c diamide + 4 L-Glutamine + 4 ATP + 4 H2O <=> Adenosyl cobyrinate hexaamide + 4 L-Glutamate + 4 Orthophosphate + 4 ADP (R05225, EC 6.3.5.10). Catalysed by adenosylcobyric acid synthase: Amuc_1683.
3) Adenosyl cobyrinate hexaamide => Adenosyl cobinamide. ATP + Adenosyl cobyrinate hexaamide + (R)-1-Aminopropan-2-ol <=> ADP + Orthophosphate + Adenosyl cobinamide (R07302, EC 6.3.1.10). Catalysed by adenosylcobinamide-phosphate synthase: Amuc_1682.
4) Adenosyl cobinamide => Adenosyl cobinamide phosphate. Adenosyl cobinamide + ATP <=> Adenosyl cobinamide phosphate + ADP (R05221, EC 2.7.1.156). Catalysed by adenosylcobinamide kinase / adenosylcobinamide-phosphate guanylyltransferase: Amuc_1678. Alternatively: Adenosyl cobinamide + GTP <=> Adenosyl cobinamide phosphate + GDP (R06558, EC 2.7.1.156). Catalysed by adenosylcobinamide kinase / adenosylcobinamide-phosphate guanylyltransferase: Amuc_1678.
- Alternative to steps 3-4: Adenosyl cobyrinate hexaamide => Adenosyl cobinamide phosphate. Adenosyl cobyrinate hexaamide + D-1-Aminopropan-2-ol O-phosphate + ATP <=> Adenosyl cobinamide phosphate + ADP + Orthophosphate (R06529, EC 6.3.1.10). Catalysed by adenosylcobinamide-phosphate synthase: Amuc_1682.
5) Adenosyl cobinamide phosphate => Adenosine-GDP-cobinamide. Adenosyl cobinamide phosphate + GTP <=> Adenosine-GDP-cobinamide + Diphosphate (R05222, EC 2.7.7.62). Catalysed by adenosylcobinamide kinase / adenosylcobinamide-phosphate guanylyltransferase: Amuc_1678.
6) New starting compound: Dimethylbenzimidazole => N1-(5-Phospho-alpha-D-ribosyl)-5,6-dimethylbenzimidazole. Nicotinate D-ribonucleotide + Dimethylbenzimidazole <=> Nicotinate + N1-(5-Phospho-alpha-D-ribosyl)-5,6-dimethylbenzimidazole + H+ (R04148, EC 2.4.2.21). Catalysed by nicotinate-nucleotide--dimethylbenzimidazole phosphoribosyltransferase: Amuc_1681.
7) N1-(5-Phospho-alpha-D-ribosyl)-5,6-dimethylbenzimidazole => alpha-Ribazole. Reaction R04594. No gene is listed for this step.
8) Adenosine-GDP-cobinamide + alpha-Ribazole => Cobamide coenzyme. Cobamide coenzyme + GMP <=> Adenosine-GDP-cobinamide + alpha-Ribazole (R05223, EC 2.7.8.26). Catalysed by adenosylcobinamide-GDP ribazoletransferase: Amuc_1680.

[Reaction sequence 10 (genes listed for only part of it)]
1) GTP => 2,5-Diamino-6-(5-phospho-D-ribosylamino)pyrimidin-4(3H)-one. GTP + 4 H2O <=> Formate + 2,5-Diamino-6-(5-phospho-D-ribosylamino)pyrimidin-4(3H)-one + 2 Orthophosphate (R00425, EC 3.5.4.25). Catalysed by 3,4-dihydroxy 2-butanone 4-phosphate synthase / GTP cyclohydrolase II: Amuc_0422.
2) 2,5-Diamino-6-(5-phospho-D-ribosylamino)pyrimidin-4(3H)-one => 5-Amino-6-(5'-phosphoribosylamino)uracil. 2,5-Diamino-6-(5-phospho-D-ribosylamino)pyrimidin-4(3H)-one + H2O <=> 5-Amino-6-(5'-phosphoribosylamino)uracil + Ammonia (R03459, EC 3.5.4.26). Catalysed by diaminohydroxyphosphoribosylaminopyrimidine deaminase / 5-amino-6-(5-phosphoribosylamino)uracil reductase: Amuc_0813.
3) 5-Amino-6-(5'-phosphoribosylamino)uracil => 5-Amino-6-(5'-phospho-D-ribitylamino)uracil. 5-Amino-6-(5'-phospho-D-ribitylamino)uracil + NADP+ <=> 5-Amino-6-(5'-phosphoribosylamino)uracil + NADPH + H+ (R03458, EC 1.1.1.193). Catalysed by diaminohydroxyphosphoribosylaminopyrimidine deaminase / 5-amino-6-(5-phosphoribosylamino)uracil reductase: Amuc_0813.
4) 5-Amino-6-(5'-phospho-D-ribitylamino)uracil => 5-Amino-6-(1-D-ribitylamino)uracil. Reaction R07280. No gene is listed for this step.
5) New starting compound: D-Ribulose 5-phosphate => L-3,4-Dihydroxybutan-2-one 4-phosphate. D-Ribulose 5-phosphate <=> L-3,4-Dihydroxybutan-2-one 4-phosphate + Formate (R07281, EC 4.1.99.12). Catalysed by 3,4-dihydroxy 2-butanone 4-phosphate synthase / GTP cyclohydrolase II: Amuc_0422.
6) 5-Amino-6-(1-D-ribitylamino)uracil + L-3,4-Dihydroxybutan-2-one 4-phosphate => 6,7-Dimethyl-8-(D-ribityl)lumazine. 5-Amino-6-(1-D-ribitylamino)uracil + L-3,4-Dihydroxybutan-2-one 4-phosphate <=> 6,7-Dimethyl-8-(D-ribityl)lumazine + 2 H2O + Orthophosphate (R04457, EC 2.5.1.78). Catalysed by 6,7-dimethyl-8-ribityllumazine synthase: Amuc_0423.
7) 6,7-Dimethyl-8-(D-ribityl)lumazine => Riboflavin. 2 6,7-Dimethyl-8-(D-ribityl)lumazine <=> Riboflavin + 5-Amino-6-(1-D-ribitylamino)uracil (R00066, EC 2.5.1.9). Catalysed by riboflavin synthase: Amuc_1618.
8) Riboflavin => FMN. ATP + Riboflavin <=> ADP + FMN (R00549, EC 2.7.1.26). Catalysed by riboflavin kinase / FMN adenylyltransferase: Amuc_0748.
9) FMN => FAD. ATP + FMN <=> Diphosphate + FAD (R00161, EC 2.7.7.2). Catalysed by riboflavin kinase / FMN adenylyltransferase: Amuc_0748.

[Reaction sequence 11 (genes listed for only part of it)]
1) Sulfur-carrier protein => Adenylyl-[sulfur-carrier protein]. Reaction R07459. No gene is listed for this step.
2) Adenylyl-[sulfur-carrier protein] => Thiocarboxy-[sulfur-carrier protein]. Reaction R07461. No gene is listed for this step.
3) New starting compound: L-Tyrosine => Iminoglycine. L-Tyrosine + S-Adenosyl-L-methionine + Reduced acceptor <=> Iminoglycine + 4-Cresol + 5'-Deoxyadenosine + L-Methionine + Acceptor (R10246, EC 4.1.99.19). Catalysed by 2-iminoacetate synthase: Amuc_1117.
4) 1-Deoxy-D-xylulose 5-phosphate + Iminoglycine + Thiocarboxy-[sulfur-carrier protein] => 2-[(2R,5Z)-2-Carboxy-4-methylthiazol-5(2H)-ylidene]ethyl phosphate. 1-Deoxy-D-xylulose 5-phosphate + Iminoglycine + Thiocarboxy-[sulfur-carrier protein] <=> 2-[(2R,5Z)-2-Carboxy-4-methylthiazol-5(2H)-ylidene]ethyl phosphate + Sulfur-carrier protein + 2 H2O (R10247, EC 2.8.1.10). Catalysed by thiazole synthase: Amuc_0716.
5) 2-[(2R,5Z)-2-Carboxy-4-methylthiazol-5(2H)-ylidene]ethyl phosphate => 2-(2-Carboxy-4-methylthiazol-5-yl)ethyl phosphate. Reaction R09977. No gene is listed for this step.
6) New starting compound: Aminoimidazole ribotide => 4-Amino-2-methyl-5-(phosphooxymethyl)pyrimidine. Aminoimidazole ribotide + S-Adenosyl-L-methionine <=> 4-Amino-2-methyl-5-(phosphooxymethyl)pyrimidine + 5'-Deoxyadenosine + L-Methionine + Formate + CO (R03472, EC 4.1.99.17). Catalysed by phosphomethylpyrimidine synthase: Amuc_1840.
7) 4-Amino-2-methyl-5-(phosphooxymethyl)pyrimidine => 4-Amino-5-hydroxymethyl-2-methylpyrimidine diphosphate. ATP + 4-Amino-2-methyl-5-(phosphooxymethyl)pyrimidine <=> ADP + 4-Amino-5-hydroxymethyl-2-methylpyrimidine diphosphate (R04509, EC 2.7.4.7). Catalysed by hydroxymethylpyrimidine/phosphomethylpyrimidine kinase: Amuc_0223.
8) 4-Amino-5-hydroxymethyl-2-methylpyrimidine diphosphate + 2-(2-Carboxy-4-methylthiazol-5-yl)ethyl phosphate => Thiamin monophosphate. 4-Amino-5-hydroxymethyl-2-methylpyrimidine diphosphate + 2-(2-Carboxy-4-methylthiazol-5-yl)ethyl phosphate <=> Thiamin monophosphate + Diphosphate + CO2 (R10712, EC 2.5.1.3). Catalysed by thiamine-phosphate pyrophosphorylase: Amuc_0376, Amuc_2015.
9) Thiamin monophosphate => Thiamin diphosphate. ATP + Thiamin monophosphate <=> ADP + Thiamin diphosphate (R00617, EC 2.7.4.16). Catalysed by thiamine-monophosphate kinase: Amuc_0592.

[Reaction sequence 12]
1) L-Glutamine => Carbamoyl phosphate. 2 ATP + L-Glutamine + HCO3- + H2O <=> 2 ADP + Orthophosphate + L-Glutamate + Carbamoyl phosphate (R00575, EC 6.3.5.5). Catalysed by carbamoyl-phosphate synthase large subunit: Amuc_0615, Amuc_1251; carbamoyl-phosphate synthase small subunit: Amuc_1250.
2) Carbamoyl phosphate => N-Carbamoyl-L-aspartate. Carbamoyl phosphate + L-Aspartate <=> Orthophosphate + N-Carbamoyl-L-aspartate (R01397, EC 2.1.3.2). Catalysed by aspartate carbamoyltransferase catalytic subunit: Amuc_0112.
3) N-Carbamoyl-L-aspartate => (S)-Dihydroorotate. (S)-Dihydroorotate + H2O <=> N-Carbamoyl-L-aspartate (R01993, EC 3.5.2.3). Catalysed by dihydroorotase: Amuc_0111, Amuc_2027.
4) (S)-Dihydroorotate => Orotate. (S)-Dihydroorotate + Quinone <=> Orotate + Hydroquinone (R01868, EC 1.3.5.2). Catalysed by dihydroorotate dehydrogenase: Amuc_0375.
5) Orotate + 5-Phospho-alpha-D-ribose 1-diphosphate => Orotidine 5'-phosphate. Orotidine 5'-phosphate + Diphosphate <=> Orotate + 5-Phospho-alpha-D-ribose 1-diphosphate (R01870, EC 2.4.2.10). Catalysed by orotate phosphoribosyltransferase: Amuc_2110.
6) Orotidine 5'-phosphate => UMP. Orotidine 5'-phosphate <=> UMP + CO2 (R00965, EC 4.1.1.23). Catalysed by orotidine-5'-phosphate decarboxylase: Amuc_1223.

[Reaction sequence 13 (genes listed for only part of it)]
1) L-Glutamate => L-Glutamyl-tRNA(Glu). tRNA(Glu) + L-Glutamate + ATP <=> L-Glutamyl-tRNA(Glu) + Diphosphate + AMP (R05578, EC 6.1.1.17). Catalysed by glutamyl-tRNA synthetase: Amuc_1888.
2) L-Glutamyl-tRNA(Glu) => (S)-4-Amino-5-oxopentanoate. L-Glutamyl-tRNA(Glu) + NADPH + H+ <=> (S)-4-Amino-5-oxopentanoate + tRNA(Glu) + NADP+ (R04109, EC 1.2.1.70). Catalysed by glutamyl-tRNA reductase: Amuc_0091.
3) (S)-4-Amino-5-oxopentanoate => 5-Aminolevulinate. 5-Aminolevulinate <=> (S)-4-Amino-5-oxopentanoate (R02272, EC 5.4.3.8). Catalysed by glutamate-1-semialdehyde 2,1-aminomutase: Amuc_0417.
4) 5-Aminolevulinate => Porphobilinogen. 2 5-Aminolevulinate <=> Porphobilinogen + 2 H2O (R00036, EC 4.2.1.24). Catalysed by porphobilinogen synthase: Amuc_1730.
5) Porphobilinogen => Hydroxymethylbilane. 4 Porphobilinogen + H2O <=> Hydroxymethylbilane + 4 Ammonia (R00084, EC 2.5.1.61). Catalysed by hydroxymethylbilane synthase: Amuc_0090.
6) Hydroxymethylbilane => Uroporphyrinogen III. Hydroxymethylbilane <=> Uroporphyrinogen III + H2O (R03165, EC 4.2.1.75). Catalysed by uroporphyrinogen III methyltransferase / synthase: Amuc_0896.
7) Uroporphyrinogen III => Coproporphyrinogen III. Reaction R03197. No gene is listed for this step.
8) Coproporphyrinogen III => Protoporphyrinogen IX. Reaction R03220 or R06895. No gene is listed for this step.
9) Protoporphyrinogen IX => Protoporphyrin. Reaction R03222 or R09489 or R12605. No gene is listed for this step.
10) Protoporphyrin => Heme. Reaction R00310. No gene is listed for this step.

[Reaction sequence 14 (genes listed for only part of it)]
1) Malonyl-[acyl-carrier protein] => Malonyl-[acp] methyl ester. Reaction R09543. No gene is listed for this step.
2) Malonyl-[acp] methyl ester => 3-Ketoglutaryl-[acp] methyl ester. Malonyl-[acp] methyl ester + Malonyl-[acyl-carrier protein] <=> 3-Ketoglutaryl-[acp] methyl ester + CO2 + Acyl-carrier protein (R10115, EC 2.3.1.179). Catalysed by 3-oxoacyl-[acyl-carrier-protein] synthase II: Amuc_1327.
3) 3-Ketoglutaryl-[acp] methyl ester => 3-Hydroxyglutaryl-[acp] methyl ester. 3-Ketoglutaryl-[acp] methyl ester + NADPH + H+ <=> 3-Hydroxyglutaryl-[acp] methyl ester + NADP+ (R10116, EC 1.1.1.100). Catalysed by 3-oxoacyl-[acyl-carrier protein] reductase: Amuc_0994, Amuc_1389.
4) 3-Hydroxyglutaryl-[acp] methyl ester => Enoylglutaryl-[acp] methyl ester. Reaction R10117. No gene is listed for this step.
5) Enoylglutaryl-[acp] methyl ester => Glutaryl-[acp] methyl ester. Enoylglutaryl-[acp] methyl ester + NADPH + H+ <=> Glutaryl-[acp] methyl ester + NADP+ (R10118, EC 1.3.1.10). Catalysed by enoyl-[acyl-carrier protein] reductase I: Amuc_1642.
6) Glutaryl-[acp] methyl ester => 3-Ketopimeloyl-[acp] methyl ester. Glutaryl-[acp] methyl ester + Malonyl-[acyl-carrier protein] <=> 3-Ketopimeloyl-[acp] methyl ester + CO2 + Acyl-carrier protein (R10119, EC 2.3.1.179). Catalysed by 3-oxoacyl-[acyl-carrier-protein] synthase II: Amuc_1327.
7) 3-Ketopimeloyl-[acp] methyl ester => 3-Hydroxypimeloyl-[acp] methyl ester. 3-Ketopimeloyl-[acp] methyl ester + NADPH + H+ <=> 3-Hydroxypimeloyl-[acp] methyl ester + NADP+ (R10120, EC 1.1.1.100). Catalysed by 3-oxoacyl-[acyl-carrier protein] reductase: Amuc_0994, Amuc_1389.
8) 3-Hydroxypimeloyl-[acp] methyl ester => Enoylpimeloyl-[acp] methyl ester. Reaction R10121. No gene is listed for this step.
9) Enoylpimeloyl-[acp] methyl ester => Pimeloyl-[acyl-carrier protein] methyl ester. Enoylpimeloyl-[acp] methyl ester + NADPH + H+ <=> Pimeloyl-[acyl-carrier protein] methyl ester + NADP+ (R10122, EC 1.3.1.10). Catalysed by enoyl-[acyl-carrier protein] reductase I: Amuc_1642.
10) Pimeloyl-[acyl-carrier protein] methyl ester => Pimeloyl-[acyl-carrier protein]. Reaction R09725. No gene is listed for this step.

[Reaction sequence 15 (genes listed for only part of it)]
1) Pantothenate => D-4'-Phosphopantothenate. ATP + Pantothenate <=> ADP + D-4'-Phosphopantothenate (R03018, EC 2.7.1.33). Catalysed by type III pantothenate kinase: Amuc_0974.
2) D-4'-Phosphopantothenate => (R)-4'-Phosphopantothenoyl-L-cysteine. CTP + D-4'-Phosphopantothenate + L-Cysteine <=> CMP + Diphosphate + (R)-4'-Phosphopantothenoyl-L-cysteine (R04231, EC 6.3.2.5). Catalysed by phosphopantothenate---cysteine ligase (CTP): Amuc_0471.
3) (R)-4'-Phosphopantothenoyl-L-cysteine => Pantetheine 4'-phosphate. Reaction R03269. No gene is listed for this step.
4) Pantetheine 4'-phosphate => Dephospho-CoA. ATP + Pantetheine 4'-phosphate <=> Diphosphate + Dephospho-CoA (R03035, EC 2.7.7.3). Catalysed by pantetheine-phosphate adenylyltransferase: Amuc_1738.
5) Dephospho-CoA => CoA. ATP + Dephospho-CoA <=> ADP + CoA (R00130, EC 2.7.1.24). Catalysed by dephospho-CoA kinase: Amuc_1097.

[Reaction sequence 16 (genes listed for only part of it)]
1) D-Erythrose 4-phosphate <=> 4-Phospho-D-erythronate. Reaction R01825. No gene is listed for this step.
2) 4-Phospho-D-erythronate <=> 2-Oxo-3-hydroxy-4-phosphobutanoate. Reaction R04210. No gene is listed for this step.
3) 2-Oxo-3-hydroxy-4-phosphobutanoate <=> O-Phospho-4-hydroxy-L-threonine. Reaction R05085. No gene is listed for this step.
4) O-Phospho-4-hydroxy-L-threonine => 2-Amino-3-oxo-4-phosphonooxybutyrate. O-Phospho-4-hydroxy-L-threonine + NAD+ <=> 2-Amino-3-oxo-4-phosphonooxybutyrate + NADH + H+ (R05681, EC 1.1.1.262). Catalysed by 4-hydroxythreonine-4-phosphate dehydrogenase: Amuc_1477.
5) 2-Amino-3-oxo-4-phosphonooxybutyrate => 3-Amino-2-oxopropyl phosphate. 2-Amino-3-oxo-4-phosphonooxybutyrate <=> 3-Amino-2-oxopropyl phosphate + CO2 (R07406, EC 1.1.1.262). Catalysed by 4-hydroxythreonine-4-phosphate dehydrogenase: Amuc_1477.
6) 3-Amino-2-oxopropyl phosphate => Pyridoxine phosphate. 3-Amino-2-oxopropyl phosphate + 1-Deoxy-D-xylulose 5-phosphate <=> Pyridoxine phosphate + Orthophosphate + 2 H2O (R05838, EC 2.6.99.2). Catalysed by pyridoxine 5-phosphate synthase: Amuc_1207.
7) Pyridoxine phosphate => Pyridoxal phosphate. Pyridoxine phosphate + Oxygen <=> Hydrogen peroxide + Pyridoxal phosphate (R00278, EC 1.4.3.5). Catalysed by pyridoxamine 5'-phosphate oxidase: Amuc_1262.

[Reaction sequence 17 (genes listed for only part of it)]
1) Siroheme => 12,18-Didecarboxysiroheme. Reaction R12000. No gene is listed for this step.
2) 12,18-Didecarboxysiroheme <=> Fe-coproporphyrin III (R12001). Catalysed by Fe-coproporphyrin III synthase: Amuc_0791.
3) Fe-coproporphyrin III => Heme. Fe-coproporphyrin III + 2 S-Adenosyl-L-methionine <=> Heme + 2 CO2 + 2 5'-Deoxyadenosine + 2 L-Methionine (R12002, EC 1.3.98.6). Catalysed by AdoMet-dependent heme synthase: Amuc_0792.

[Further reactions]
- Uroporphyrinogen III => Precorrin 2. 2 S-Adenosyl-L-methionine + Uroporphyrinogen III <=> 2 S-Adenosyl-L-homocysteine + Precorrin 2 (R03194, EC 2.1.1.107). Catalysed by uroporphyrinogen III methyltransferase / synthase: Amuc_0896.
- 2-Methoxy-6-all-trans-polyprenyl-1,4-benzoquinol => 5-Methoxy-2-methyl-3-(all-trans-polyprenyl)benzene-1,4-diol. S-Adenosyl-L-methionine + 2-Methoxy-6-all-trans-polyprenyl-1,4-benzoquinol <=> S-Adenosyl-L-homocysteine + 5-Methoxy-2-methyl-3-(all-trans-polyprenyl)benzene-1,4-diol (R09737, EC 2.1.1.201). Catalysed by demethylmenaquinone methyltransferase / 2-methoxy-6-polyprenyl-1,4-benzoquinol methylase: Amuc_0047.
- D-Fructose 6-phosphate => D-Mannose 6-phosphate. D-Mannose 6-phosphate <=> D-Fructose 6-phosphate (R00772, EC 5.3.1.8). Catalysed by mannose-6-phosphate isomerase: Amuc_1245.
- D-Mannose 1-phosphate => GDP-mannose. GTP + D-Mannose 1-phosphate <=> Diphosphate + GDP-mannose (R00885, EC 2.7.7.13). Catalysed by mannose-1-phosphate guanylyltransferase: Amuc_1919.
- 6-(Hydroxymethyl)-7,8-dihydropterin => Dihydropteroate. 6-(Hydroxymethyl)-7,8-dihydropterin + 4-Aminobenzoate <=> Dihydropteroate + H2O (R03066, EC 2.5.1.15). Catalysed by dihydropteroate synthase: Amuc_1386.
- 6-Hydroxymethyl-7,8-dihydropterin diphosphate => Dihydropteroate. 6-Hydroxymethyl-7,8-dihydropterin diphosphate + 4-Aminobenzoate <=> Diphosphate + Dihydropteroate (R03067, EC 2.5.1.15). Catalysed by dihydropteroate synthase: Amuc_1386.
- Dihydropteroate => Dihydrofolate. ATP + Dihydropteroate + L-Glutamate <=> ADP + Orthophosphate + Dihydrofolate (R02237, EC 6.3.2.12, 6.3.2.17). Catalysed by dihydrofolate synthase / folylpolyglutamate synthase: Amuc_0918.
- Dihydrofolate <=> Tetrahydrofolate. Tetrahydrofolate + NAD+ <=> Dihydrofolate + NADH + H+ (R00936, EC 1.5.1.3). Catalysed by dihydrofolate reductase: Amuc_2031.
- Dihydrofolate <=> Tetrahydrofolate. Tetrahydrofolate + NADP+ <=> Dihydrofolate + NADPH + H+ (R00939, EC 1.5.1.3). Catalysed by dihydrofolate reductase: Amuc_2031.
- D-Glucose 1-phosphate => UDP-glucose. UTP + D-Glucose 1-phosphate <=> Diphosphate + UDP-glucose (R00289, EC 2.7.7.9). Catalysed by UTP--glucose-1-phosphate uridylyltransferase: Amuc_1741.
- UDP-glucose => UDP-glucuronate. UDP-glucose + H2O + 2 NAD+ <=> UDP-glucuronate + 2 NADH + 2 H+ (R00286, EC 1.1.1.22). Catalysed by UDPglucose 6-dehydrogenase: Amuc_1435.
- Thiamin monophosphate => Thiamine. Thiamin monophosphate + H2O <=> Thiamine + Orthophosphate (R02135, EC 3.1.3.1). Catalysed by alkaline phosphatase: Amuc_0870.
- 8-Amino-7-(carboxyamino)nonanoate => Dethiobiotin. 8-Amino-7-(carboxyamino)nonanoate + ATP <=> Dethiobiotin + ADP + Orthophosphate (R12934, EC 6.3.3.3). Catalysed by dethiobiotin synthetase: Amuc_0398.
- 7,8-Dihydroneopterin 3'-triphosphate => 7,8-Dihydroneopterin. 7,8-Dihydroneopterin 3'-triphosphate + 3 H2O <=> 7,8-Dihydroneopterin + 3 Orthophosphate (R04620, EC 3.1.3.1). Catalysed by alkaline phosphatase: Amuc_0870.
- Chorismate => 4-Amino-4-deoxychorismate. Chorismate + L-Glutamine <=> 4-Amino-4-deoxychorismate + L-Glutamate (R01716, EC 2.6.1.85). Catalysed by para-aminobenzoate synthetase component I: Amuc_1949.
- 4-Amino-4-deoxychorismate => 4-Aminobenzoate. 4-Amino-4-deoxychorismate <=> 4-Aminobenzoate + Pyruvate (R05553, EC 4.1.3.38). Catalysed by 4-amino-4-deoxychorismate lyase: Amuc_1948.
- GTP => 7,8-Dihydroneopterin 3'-triphosphate. GTP + H2O <=> 7,8-Dihydroneopterin 3'-triphosphate + Formate (R00424, EC 3.5.4.16). Catalysed by GTP cyclohydrolase IB: Amuc_0093.
- 7,8-Dihydroneopterin 3'-triphosphate => 6-Pyruvoyltetrahydropterin. 7,8-Dihydroneopterin 3'-triphosphate <=> 6-Pyruvoyltetrahydropterin + Triphosphate (R04286, EC 4.2.3.12). Catalysed by 6-pyruvoyltetrahydropterin/6-carboxytetrahydropterin synthase: Amuc_2146.
- 4-Methyl-5-(2-phosphooxyethyl)thiazole + 4-Amino-5-hydroxymethyl-2-methylpyrimidine diphosphate => Thiamin monophosphate. 4-Amino-5-hydroxymethyl-2-methylpyrimidine diphosphate + 4-Methyl-5-(2-phosphooxyethyl)thiazole <=> Diphosphate + Thiamin monophosphate (R03223, EC 2.5.1.3). Catalysed by thiamine-phosphate pyrophosphorylase: Amuc_0376, Amuc_2015.
- NAD+ => NADP+. ATP + NAD+ <=> ADP + NADP+ (R00104, EC 2.7.1.23). Catalysed by NAD+ kinase: Amuc_0924.
- Dihydrofolate <=> Folate. Dihydrofolate + NAD+ <=> Folate + NADH + H+ (R02235, EC 1.5.1.3). Catalysed by dihydrofolate reductase: Amuc_2031.
- Folate => Tetrahydrofolate. Tetrahydrofolate + 2 NAD+ <=> Folate + 2 NADH + 2 H+ (R00937, EC 1.5.1.3). Catalysed by dihydrofolate reductase: Amuc_2031.
- Tetrahydrofolate <=> THF-L-glutamate. ATP + Tetrahydrofolate + L-Glutamate <=> ADP + Orthophosphate + THF-L-glutamate (R00942, EC 6.3.2.17). Catalysed by dihydrofolate synthase / folylpolyglutamate synthase: Amuc_0918.
- Folate => Tetrahydrofolate. Tetrahydrofolate + 2 NADP+ <=> Folate + 2 NADPH + 2 H+ (R00940, EC 1.5.1.3). Catalysed by dihydrofolate reductase: Amuc_2031.
- Dihydrofolate <=> Folate. Dihydrofolate + NADP+ <=> Folate + NADPH + H+ (R02236, EC 1.5.1.3). Catalysed by dihydrofolate reductase: Amuc_2031.
- 4-Amino-5-hydroxymethyl-2-methylpyrimidine => 4-Amino-2-methyl-5-(phosphooxymethyl)pyrimidine. ATP + 4-Amino-5-hydroxymethyl-2-methylpyrimidine <=> ADP + 4-Amino-2-methyl-5-(phosphooxymethyl)pyrimidine (R03471, EC 2.7.1.49). Catalysed by hydroxymethylpyrimidine/phosphomethylpyrimidine kinase: Amuc_0223.
- 5-(2-Hydroxyethyl)-4-methylthiazole => 4-Methyl-5-(2-phosphooxyethyl)thiazole. ATP + 5-(2-Hydroxyethyl)-4-methylthiazole <=> ADP + 4-Methyl-5-(2-phosphooxyethyl)thiazole (R04448, EC 2.7.1.50). Catalysed by hydroxyethylthiazole kinase: Amuc_2016.
- Enzyme N6-(dihydrolipoyl)lysine <=> Enzyme N6-(lipoyl)lysine. Enzyme N6-(dihydrolipoyl)lysine + NAD+ <=> Enzyme N6-(lipoyl)lysine + NADH + H+ (R07618, EC 1.8.1.4). Catalysed by dihydrolipoyl dehydrogenase: Amuc_1689.
- L-Methionine => S-Adenosyl-L-methionine. Orthophosphate + Diphosphate + S-Adenosyl-L-methionine <=> ATP + L-Methionine + H2O (R00177, EC 2.5.1.6). Catalysed by S-adenosylmethionine synthetase: Amuc_1068.
- Cob(I)alamin => Cobamide coenzyme. ATP + Cob(I)alamin <=> Triphosphate + Cobamide coenzyme (R01492, EC 2.5.1.17). Catalysed by cob(I)alamin adenosyltransferase: Amuc_0913.
- L-Cysteine => [Enzyme]-S-sulfanylcysteine. [Enzyme]-cysteine + L-Cysteine <=> [Enzyme]-S-sulfanylcysteine + L-Alanine (R07460, EC 2.8.1.7). Catalysed by cysteine desulfurase: Amuc_0470.
- 7,8-Dihydrobiopterin => Tetrahydrobiopterin. Tetrahydrobiopterin + NADP+ <=> 7,8-Dihydrobiopterin + NADPH + H+ (R11765, EC 1.5.1.3). Catalysed by dihydrofolate reductase: Amuc_2031.
- THF-polyglutamate <=> THF-polyglutamate. ATP + THF-polyglutamate(n) + L-Glutamate <=> ADP + Orthophosphate + THF-polyglutamate(n+1) (R04241, EC 6.3.2.17). Catalysed by dihydrofolate synthase / folylpolyglutamate synthase: Amuc_0918.

[Other genes on the map]
- Amuc_0256: 2-amino-4-hydroxy-6-hydroxymethyldihydropteridine pyrophosphokinase [K00950; EC 2.7.6.3]

Name of this pathway: Biosynthesis of cofactors - Akkermansia muciniphila
KEGG pathway amu01240
Class: Pathway map

[Modules complete in this genome]
- Adenine ribonucleotide biosynthesis, IMP => ADP,ATP (M00049)
- Pyrimidine ribonucleotide biosynthesis, UMP => UDP/UTP,CDP/CTP (M00052)
- C1-unit interconversion, prokaryotes (M00140)
- NAD biosynthesis, aspartate => quinolinate => NAD (M00115)
- Pantothenate biosynthesis, valine/L-aspartate => pantothenate (M00119)
- Biotin biosynthesis, pimeloyl-ACP/CoA => biotin (M00123)
- Lipoic acid biosynthesis, plants and bacteria, octanoyl-ACP => dihydrolipoyl-E2/H (M00881)
